Vitamin B6 metabolism in Desulfovibrio africanus str. Walvis Bay
Subsystem of Path2Models BMID000000141461, a genome-scale metabolic model of Desulfovibrio africanus str. Walvis Bay. It holds 3 reactions and 3 genes.
The model assigns no subsystems; reactions are grouped by the KEGG pathway of their KEGG reaction, so a group may be only a fragment of its pathway. Arrows are two-way because the pipeline did not curate directions.

1. NAD-dependent threonine 4-phosphate dehydrogenase (MNXR56517_i), EC 1.1.1.262
   2 H(+) + NADH(2-) + (2S)-2-amino-3-oxo-4-(phosphonatooxy)butanoate ⇌ 4-(phosphonooxy)-L-threonine + NAD(+)  (intracellular)
   Genes: Desaf_0144

2. O-Phospho-4-hydroxy-L-threonine phospho-lyase (adding water) (MNXR239_i), EC 4.2.3.1
   H2O + 4-(phosphonooxy)-L-threonine ⇌ 4-hydroxy-L-threonine + phosphate  (intracellular)
   Genes: Desaf_3212

3. pyridoxine 5'-phosphate synthase (MNXR8716_i), EC 2.6.99.2
   H(+) + 2 H2O + pyridoxine 5'-phosphate(2-) + phosphate ⇌ 3-ammonio-2-oxopropyl phosphate(1-) + 1-deoxy-D-xylulose 5-phosphate(2-)  (intracellular)
   Genes: Desaf_2724

Genes: Desaf_3212, Desaf_0144, Desaf_2724